PRO transport in Acinetobacter baumannii strain 1400867.3
Subsystem of iCN718 strain model 1400867.3, a genome-scale metabolic model of Acinetobacter baumannii strain 1400867.3. It holds 3 reactions and 4 genes.

1. L-proline transport via ABC system (PROabc)
   ATP C10H12N5O13P3 [cytosol] + H2O [cytosol] + L-Proline [extracellular space] → ADP C10H12N5O10P2 [cytosol] + H+ [cytosol] + Phosphate [cytosol] + L-Proline [cytosol]
   Genes: ABAYE3090

2. L proline reversible transport via proton symport (PROt2r)
   H+ [extracellular space] + L-Proline [extracellular space] → H+ [cytosol] + L-Proline [cytosol]
   Genes: ABAYE1328 or ABAYE2834

3. Na+/Proline-L symporter (PROt4)
   Sodium [extracellular space] + L-Proline [extracellular space] → Sodium [cytosol] + L-Proline [cytosol]
   Genes: ABAYE2105

Genes: ABAYE3090, ABAYE1328, ABAYE2834, ABAYE2105